One subsystem of GCA_029023865.1 (dienerlab/2026_strain_course), a genome-scale metabolic model of an organism or community that the file does not name: 20 reactions and 7 genes.

1. Ethanol:NAD+ oxidoreductase, EC 1.1.1.1
   NAD + Ethanol ⇌ H+ + NADH + Acetaldehyde  (cytosol)
   Genes: CP118969_1_2380 or CP118969_1_583

2. acetaldehyde:NAD+ oxidoreductase (CoA-acetylating), EC 1.2.1.10
   NAD + CoA + Acetaldehyde ⇌ H+ + NADH + Acetyl-CoA  (cytosol)
   Genes: CP118969_1_2380

3. Glycerol:NAD+ oxidoreductase, EC 1.1.1.1
   NAD + Glycerol ⇌ H+ + NADH + D-Glyceraldehyde  (cytosol)
   Genes: CP118969_1_1244 or CP118969_1_2198 or CP118969_1_2380 or CP118969_1_268 or CP118969_1_339 or CP118969_1_506 or CP118969_1_583

4. butanal:NAD+ oxidoreductase (CoA-acylating), EC 1.2.1.10
   NAD + CoA + Butanal ⇌ H+ + NADH + Butyryl-CoA  (cytosol)
   Genes: CP118969_1_2380

5. Retinol:NAD+ oxidoreductase, EC 1.1.1.1
   NAD + Retinol ⇌ H+ + NADH + Retinal  (cytosol)
   Genes: CP118969_1_2380 or CP118969_1_583

6. (R)-Mevalonate:NAD+ oxidoreductase, EC 1.1.1.1
   NADH + Mevaldate → NAD + Mevalonic acid  (cytosol)
   Genes: CP118969_1_2380 or CP118969_1_583

7. Propane-1,3-diol:NAD+ 1-oxidoreductase, EC 1.1.1.1
   H+ + NADH + Propanal ⇌ NAD + Optal  (cytosol)
   Genes: CP118969_1_2380 or CP118969_1_583

8. Phenylethylalcohol:NAD+ oxidoreductase, EC 1.1.1.1
   NAD + 2-phenylethanol ⇌ H+ + NADH + alpha-Tolualdehyde  (cytosol)
   Genes: CP118969_1_2380 or CP118969_1_583

9. 4-Hydroxyphenylethanol:NAD+ oxidoreductase, EC 1.1.1.1
   NAD + Tyrosol ⇌ H+ + NADH + 4-Hydroxyphenylacetaldehyde  (cytosol)
   Genes: CP118969_1_2380 or CP118969_1_583

10. rxn03282, EC 1.1.1.1
   NAD + 5beta-Cholestane-3alpha,7alpha,26-triol ⇌ H+ + NADH + 3alpha,7alpha-Dihydroxy-5beta-cholestan-26-al  (cytosol)
   Genes: CP118969_1_2380 or CP118969_1_583

11. 3,4-Dihydroxyphenylethyleneglycol:NAD+ oxidoreductase, EC 1.1.1.1
   NAD + 3,4-Dihydroxyphenylethyleneglycol ⇌ H+ + NADH + 3,4-Dihydroxymandelaldehyde  (cytosol)
   Genes: CP118969_1_2380 or CP118969_1_583

12. 3-Methylbutanol:NAD(P) oxidoreductase, EC 1.1.1.1
   NAD + Isoamyl alcohol ⇌ H+ + NADH + 3-Methylbutanal  (cytosol)
   Genes: CP118969_1_2380 or CP118969_1_583

13. 1-hydroxymethylnaphthalene:NAD+ oxidoreductase, EC 1.1.1.1
   NAD + 1-Naphthalenemethanol ⇌ H+ + NADH + 1-Naphthaldehyde  (cytosol)
   Genes: CP118969_1_2380 or CP118969_1_583

14. (2-naphthyl)methanol:NAD+ oxidoreductase, EC 1.1.1.1
   NAD + (2-Naphthyl)methanol ⇌ H+ + NADH + 2-Naphthaldehyde  (cytosol)
   Genes: CP118969_1_2380 or CP118969_1_583

15. Trichloroethanol:NAD+ oxidoreductase, EC 1.1.1.1
   H+ + NADH + Chloral hydrate → H2O + NAD + Trichloroethanol  (cytosol)
   Genes: CP118969_1_2380 or CP118969_1_583

16. alcophosphamide:NAD+ oxidoreductase, EC 1.1.1.1
   H+ + NADH + Aldophosphamide ⇌ NAD + Alcophosphamide  (cytosol)
   Genes: CP118969_1_2380 or CP118969_1_583

17. 2-phenyl-1,3-propanediol monocarbamate:NAD+ oxidoreductase, EC 1.1.1.1
   NAD + 2-Phenyl-1,3-propanediol monocarbamate ⇌ H+ + NADH + 3-Carbamoyl-2-phenylpropionaldehyde  (cytosol)
   Genes: CP118969_1_2380 or CP118969_1_583

18. 4-hydroxy-5-phenyltetrahydro-1,3-oxazin-2-one:NAD+ oxidoreductase, EC 1.1.1.1
   NAD + 4-Hydroxy-5-phenyltetrahydro-1,3-oxazin-2-one ⇌ H+ + NADH + 5-Phenyl-1,3-oxazinane-2,4-dione  (cytosol)
   Genes: CP118969_1_2380 or CP118969_1_583

19. trans-3-Chloro-2-propene-1-ol:NAD+ oxidoreductase, EC 1.1.1.1
   NAD + trans-3-Chloro-2-propene-1-ol ⇌ H+ + NADH + 3-Chloroallyl aldehyde  (cytosol)
   Genes: CP118969_1_2380 or CP118969_1_583

20. cis-3-Chloro-2-propene-1-ol:NAD+ oxidoreductase, EC 1.1.1.1
   NAD + cis-3-Chloro-2-propene-1-ol ⇌ H+ + NADH + cis-3-Chloroallyl aldehyde  (cytosol)
   Genes: CP118969_1_2380 or CP118969_1_583

Subsystem: ethanol degradation I